Vitamin B2 metabolism in Haemophilus influenzae R2846
Subsystem of AGORA2 Haemophilus influenzae R2846, a genome-scale metabolic model of Haemophilus influenzae R2846, version 2.01. It holds 14 reactions and 13 genes.
Reactions are grouped by the subsystem they have in other AGORA2 strains.

1. 3,4-Dihydroxy-2-butanone-4-phosphate synthase (DB4PS), EC 4.1.99.12
   D-ribulose 5-phosphate(2-) → 3,4-dihydroxy-2-butanone 4-phosphate + Formate + proton  (cytoplasm)
   Genes: 262727.7.1595_6.peg

2. riboflavin synthase (RBFSa), EC 2.5.1.9
   4-(1-D-Ribitylamino)-5-aminouracil + 3,4-dihydroxy-2-butanone 4-phosphate → 6,7-Dimethyl-8-(1-D-ribityl)lumazine + 2 Water + hydrogenphosphate  (cytoplasm)
   Genes: 262727.7.979_8.peg

3. riboflavin synthase (RBFSb), EC 2.5.1.9
   2 6,7-Dimethyl-8-(1-D-ribityl)lumazine → 4-(1-D-Ribitylamino)-5-aminouracil + Riboflavin  (cytoplasm)
   Genes: 262727.7.1102_10.peg

4. Riboflavin Kinase (RBFK), EC 2.7.1.26
   ATP + Riboflavin → ADP + FMN + proton  (cytoplasm)
   Genes: 262727.7.1372_17_19.peg

5. FMN Adenylyltransferase (FMNAT), EC 2.7.7.2
   ATP + FMN + proton → Flavin adenine dinucleotide oxidized + Diphosphate  (cytoplasm)
   Genes: 262727.7.1372_17_19.peg

6. Ferroxidase (FERO), EC 1.16.3.1
   4 Fe2+ + 4 proton + O2 → 4 Fe3+ + 2 Water  (cytoplasm)
   Genes: g.545.peg.1037

7. GTP cyclohydrolase II (GTPCII), EC 3.5.4.25
   GTP + 3 Water → 2,5-Diamino-6-hydroxy-4-(5-phosphoribosylamino)-pyrimidine + Formate + 2 proton + Diphosphate  (cytoplasm)
   Genes: 262727.7.421.peg

8. diaminohydroxyphosphoribosylaminopyrimidine deaminase (DHPPDA), EC 3.5.4.26
   2,5-Diamino-6-hydroxy-4-(5-phosphoribosylamino)-pyrimidine + Water + proton → 5-Amino-6-(5-phosphoribosylamino)uracil + Ammonium  (cytoplasm)
   Genes: g.545.peg.770 and g.545.peg.770

9. 5-amino-6-(5-phosphoribosylamino)uracil reductase (APRAUR), EC 1.1.1.193
   5-Amino-6-(5-phosphoribosylamino)uracil + proton + Nicotinamide adenine dinucleotide phosphate - reduced → 5-Amino-6-(5-phosphoribitylamino)uracil + Nicotinamide adenine dinucleotide phosphate  (cytoplasm)
   Genes: 262727.7.1393_2_5.peg

10. pyrimidine phosphatase (PMDPHT), EC 3.1.3.-
   5-Amino-6-(5-phosphoribitylamino)uracil + Water → 4-(1-D-Ribitylamino)-5-aminouracil + hydrogenphosphate  (cytoplasm)

11. GTP cyclohydrolase II (25drapp) (GTPCII2), EC 3.5.4.25
   GTP + 3 Water → 2,5-Diamino-6-(ribosylamino)-4-(3H)-pyrimidinone 5-phosphate + Formate + 2 proton + Diphosphate  (cytoplasm)
   Genes: 262727.1.peg.1280

12. diaminohydroxyphosphoribosylaminopryrimidine deaminase (25drapp) (DHPPDA2), EC 3.5.4.26
   2,5-Diamino-6-(ribosylamino)-4-(3H)-pyrimidinone 5-phosphate + Water + proton → 5-Amino-6-(5-phosphoribosylamino)uracil + Ammonium  (cytoplasm)
   Genes: 262727.7.1393_2_5.peg

13. GTP diphosphokinase (GTPDPK), EC 2.7.6.5
   ATP + GTP → AMP + Guanosine 3-diphosphate 5-triphosphate + proton  (cytoplasm)
   Genes: g.545.peg.405 or g.545.peg.1000

14. 5-Nucleotidase (dTMP) (NTD5_a), EC 3.1.3.35, 3.1.3.5, 3.1.3.89
   Water + NMN → hydrogenphosphate + N-Ribosylnicotinamide  (cytoplasm)
   Genes: g.545.peg.1584 or g.545.peg.1514

Genes: 262727.7.1393_2_5.peg, 262727.7.1595_6.peg, g.545.peg.770, g.545.peg.1037, 262727.7.1372_17_19.peg, 262727.7.421.peg, 262727.1.peg.1280, g.545.peg.405, g.545.peg.1000, g.545.peg.1584, g.545.peg.1514, 262727.7.979_8.peg, 262727.7.1102_10.peg